filtered-Reactions.tbl (DriesClose/Validation-PaRMMoSaHN): L-aspartate degradation III (anaerobic)
Organism: an organism or community that the file does not name
3 reactions and 1 gene.

- ATP + L-Glutamate + NH3 => Phosphate + H+ + ADP + L-Glutamine in the cytosol. L-Glutamate:ammonia ligase (ADP-forming) (EC 6.3.1.2), encoded by KDHFCO_12920.
- ATP + NH3 + Undecaprenyl-diphospho-N-acetylmuramoyl-(N-acetylglucosamine)-L-alanyl-D-glutamyl-L-lysyl-D-alanyl-D-alanine => Phosphate + H+ + ADP + Undecaprenyl-diphospho-N-acetylmuramoyl-(N-acetylglucosamine)-L-alanyl-D-glutaminyl-L-lysyl-D-alanyl-D-alanine in the cytosol. glutamine synthetase, putative (EC 6.3.1.2), encoded by KDHFCO_12920.
- ATP + NH3 + Undecaprenyl-diphospho-N-acetylmuramoyl--N-acetylglucosamine-L-ala-D-glu-meso-2-6-diaminopimeloyl-D-ala-D-ala => Phosphate + H+ + ADP + Undecaprenyl-diphospho-N-acetylmuramoyl-(N-acetylglucosamine)-L-alanyl-D-glutaminyl-meso-2,6-diaminopimeloyl-D-alanyl-D-alanine in the cytosol. glutamine synthetase, putative (EC 6.3.1.2), encoded by KDHFCO_12920.